A KEGG organism pathway
Organism: Arsenophonus apicola aApi_AU (Prokaryotes > Bacteria > Enterobacteria > Arsenophonus)
The steps and any description are KEGG's general ones. This genome's genes are matched to them by orthology.
Only part of this genome's gene assignments is listed here.

[Reaction sequence 1]
1) Pyruvate => (S)-2-Acetolactate. (S)-2-Acetolactate + CO2 <=> 2 Pyruvate (R00226, EC 2.2.1.6). Catalysed by acetolactate synthase I/II/III large subunit: ilvG (QG404_01975), QG404_08865; acetolactate synthase II small subunit: ilvM (QG404_01980).
2) (S)-2-Acetolactate <=> 3-Hydroxy-3-methyl-2-oxobutanoic acid (R05071, EC 1.1.1.86). Catalysed by ketol-acid reductoisomerase: ilvC (QG404_02005).
3) 3-Hydroxy-3-methyl-2-oxobutanoic acid => (R)-2,3-Dihydroxy-3-methylbutanoate. (R)-2,3-Dihydroxy-3-methylbutanoate + NADP+ <=> 3-Hydroxy-3-methyl-2-oxobutanoic acid + NADPH + H+ (R04440, EC 1.1.1.86). Catalysed by ketol-acid reductoisomerase: ilvC.
  Alternative to steps 2-3: (S)-2-Acetolactate => (R)-2,3-Dihydroxy-3-methylbutanoate. (R)-2,3-Dihydroxy-3-methylbutanoate + NADP+ <=> (S)-2-Acetolactate + NADPH + H+ (R04439, EC 1.1.1.86). Catalysed by ketol-acid reductoisomerase: ilvC.
4) (R)-2,3-Dihydroxy-3-methylbutanoate => 3-Methyl-2-oxobutanoic acid. (R)-2,3-Dihydroxy-3-methylbutanoate <=> 3-Methyl-2-oxobutanoic acid + H2O (R04441, EC 4.2.1.9). Catalysed by dihydroxy-acid dehydratase: ilvD (QG404_01990).
5) 3-Methyl-2-oxobutanoic acid <=> L-Valine. L-Valine + 2-Oxoglutarate <=> 3-Methyl-2-oxobutanoic acid + L-Glutamate (R01214, EC 2.6.1.42). Catalysed by branched-chain amino acid aminotransferase: QG404_01985.
6) New starting compound: 2-Oxobutanoate => (S)-2-Aceto-2-hydroxybutanoate. Pyruvate + 2-Oxobutanoate <=> (S)-2-Aceto-2-hydroxybutanoate + CO2 (R08648, EC 2.2.1.6). Catalysed by acetolactate synthase I/II/III large subunit: ilvG, QG404_08865; acetolactate synthase II small subunit: ilvM.
7) (S)-2-Aceto-2-hydroxybutanoate <=> (R)-3-Hydroxy-3-methyl-2-oxopentanoate (R05069, EC 1.1.1.86). Catalysed by ketol-acid reductoisomerase: ilvC.
8) (R)-3-Hydroxy-3-methyl-2-oxopentanoate => (R)-2,3-Dihydroxy-3-methylpentanoate. (R)-2,3-Dihydroxy-3-methylpentanoate + NADP+ <=> (R)-3-Hydroxy-3-methyl-2-oxopentanoate + NADPH + H+ (R05068, EC 1.1.1.86). Catalysed by ketol-acid reductoisomerase: ilvC.
9) (R)-2,3-Dihydroxy-3-methylpentanoate => (S)-3-Methyl-2-oxopentanoic acid. (R)-2,3-Dihydroxy-3-methylpentanoate <=> (S)-3-Methyl-2-oxopentanoic acid + H2O (R05070, EC 4.2.1.9). Catalysed by dihydroxy-acid dehydratase: ilvD.
10) (S)-3-Methyl-2-oxopentanoic acid <=> L-Isoleucine. L-Isoleucine + 2-Oxoglutarate <=> (S)-3-Methyl-2-oxopentanoic acid + L-Glutamate (R02199, EC 2.6.1.42). Catalysed by branched-chain amino acid aminotransferase: QG404_01985.

[Reaction sequence 2]
1) Phosphoenolpyruvate + D-Erythrose 4-phosphate => 2-Dehydro-3-deoxy-D-arabino-heptonate 7-phosphate. Phosphoenolpyruvate + D-Erythrose 4-phosphate + H2O <=> 2-Dehydro-3-deoxy-D-arabino-heptonate 7-phosphate + Orthophosphate (R01826, EC 2.5.1.54). Catalysed by 3-deoxy-7-phosphoheptulonate synthase: QG404_07830, aroG (QG404_10525), QG404_11050.
2) 2-Dehydro-3-deoxy-D-arabino-heptonate 7-phosphate => 3-Dehydroquinate. 2-Dehydro-3-deoxy-D-arabino-heptonate 7-phosphate <=> 3-Dehydroquinate + Orthophosphate (R03083, EC 4.2.3.4). Catalysed by 3-dehydroquinate synthase: aroB (QG404_01315).
3) 3-Dehydroquinate => 3-Dehydroshikimate. 3-Dehydroquinate <=> 3-Dehydroshikimate + H2O (R03084, EC 4.2.1.10). Catalysed by 3-dehydroquinate dehydratase II: aroQ (QG404_13315).
4) 3-Dehydroshikimate => Shikimate. Shikimate + NADP+ <=> 3-Dehydroshikimate + NADPH + H+ (R02413, EC 1.1.1.25). Catalysed by shikimate dehydrogenase: aroE (QG404_13670).
5) Shikimate => Shikimate 3-phosphate. ATP + Shikimate <=> ADP + Shikimate 3-phosphate (R02412, EC 2.7.1.71). Catalysed by shikimate kinase: aroK (QG404_01320), aroL (QG404_11145).
6) Shikimate 3-phosphate => 5-O-(1-Carboxyvinyl)-3-phosphoshikimate. Phosphoenolpyruvate + Shikimate 3-phosphate <=> Orthophosphate + 5-O-(1-Carboxyvinyl)-3-phosphoshikimate (R03460, EC 2.5.1.19). Catalysed by 3-phosphoshikimate 1-carboxyvinyltransferase: aroA (QG404_10260).
7) 5-O-(1-Carboxyvinyl)-3-phosphoshikimate => Chorismate. 5-O-(1-Carboxyvinyl)-3-phosphoshikimate <=> Chorismate + Orthophosphate (R01714, EC 4.2.3.5). Catalysed by chorismate synthase: aroC (QG404_06130).

[Reaction sequence 3]
1) Chorismate => Anthranilate. Chorismate + Ammonia <=> Anthranilate + Pyruvate + H2O (R00985, EC 4.1.3.27). Catalysed by anthranilate synthase component I: QG404_08270; anthranilate synthase component II: QG404_08265. Alternatively: Chorismate + L-Glutamine <=> Anthranilate + Pyruvate + L-Glutamate (R00986, EC 4.1.3.27). Catalysed by anthranilate synthase component I: QG404_08270; anthranilate synthase component II: QG404_08265.
2) Anthranilate => N-(5-Phospho-D-ribosyl)anthranilate. N-(5-Phospho-D-ribosyl)anthranilate + Diphosphate <=> Anthranilate + 5-Phospho-alpha-D-ribose 1-diphosphate (R01073, EC 2.4.2.18). Catalysed by anthranilate phosphoribosyltransferase: trpD (QG404_08260).
3) N-(5-Phospho-D-ribosyl)anthranilate <=> 1-(2-Carboxyphenylamino)-1-deoxy-D-ribulose 5-phosphate (R03509, EC 5.3.1.24). Catalysed by indole-3-glycerol phosphate synthase / phosphoribosylanthranilate isomerase: trpCF (QG404_08255).
4) 1-(2-Carboxyphenylamino)-1-deoxy-D-ribulose 5-phosphate => Indoleglycerol phosphate. 1-(2-Carboxyphenylamino)-1-deoxy-D-ribulose 5-phosphate <=> Indoleglycerol phosphate + CO2 + H2O (R03508, EC 4.1.1.48). Catalysed by indole-3-glycerol phosphate synthase / phosphoribosylanthranilate isomerase: trpCF.
5) Indoleglycerol phosphate => L-Tryptophan. L-Serine + Indoleglycerol phosphate <=> L-Tryptophan + D-Glyceraldehyde 3-phosphate + H2O (R02722, EC 4.2.1.20). Catalysed by tryptophan synthase alpha chain: trpA (QG404_08245); tryptophan synthase beta chain: trpB (QG404_08250).

[Reaction sequence 4]
1) Glycerone phosphate <=> D-Glyceraldehyde 3-phosphate. D-Glyceraldehyde 3-phosphate <=> Glycerone phosphate (R01015, EC 5.3.1.1). Catalysed by triosephosphate isomerase (TIM): tpiA (QG404_14565).
2) D-Glyceraldehyde 3-phosphate <=> 3-Phospho-D-glyceroyl phosphate. D-Glyceraldehyde 3-phosphate + Orthophosphate + NAD+ <=> 3-Phospho-D-glyceroyl phosphate + NADH + H+ (R01061, EC 1.2.1.12). Catalysed by glyceraldehyde 3-phosphate dehydrogenase (phosphorylating): gapA (QG404_08125).
3) 3-Phospho-D-glyceroyl phosphate <=> 3-Phospho-D-glycerate. ATP + 3-Phospho-D-glycerate <=> ADP + 3-Phospho-D-glyceroyl phosphate (R01512, EC 2.7.2.3). Catalysed by phosphoglycerate kinase: pgk (QG404_11700).
4) 3-Phospho-D-glycerate <=> 2-Phospho-D-glycerate. 2-Phospho-D-glycerate <=> 3-Phospho-D-glycerate (R01518, EC 5.4.2.11). Catalysed by 2,3-bisphosphoglycerate-dependent phosphoglycerate mutase: gpmA (QG404_10520); 2,3-bisphosphoglycerate-dependent phosphoglycerate mutase: gpmB (QG404_04015).
5) 2-Phospho-D-glycerate <=> Phosphoenolpyruvate. 2-Phospho-D-glycerate <=> Phosphoenolpyruvate + H2O (R00658, EC 4.2.1.11). Catalysed by enolase 1/2/3: eno (QG404_11755).
6) Phosphoenolpyruvate => Pyruvate. ATP + Pyruvate <=> ADP + Phosphoenolpyruvate (R00200, EC 2.7.1.40). Catalysed by pyruvate kinase: pykF (QG404_07930), pyk (QG404_08750).

[Reaction sequence 5]
1) L-Aspartate => 4-Phospho-L-aspartate. ATP + L-Aspartate <=> ADP + 4-Phospho-L-aspartate (R00480, EC 2.7.2.4). Catalysed by aspartate kinase: lysC (QG404_13600); bifunctional aspartokinase / homoserine dehydrogenase 1: thrA (QG404_04035); bifunctional aspartokinase / homoserine dehydrogenase 2: QG404_14470.
2) 4-Phospho-L-aspartate => L-Aspartate 4-semialdehyde. L-Aspartate 4-semialdehyde + Orthophosphate + NADP+ <=> 4-Phospho-L-aspartate + NADPH + H+ (R02291, EC 1.2.1.11). Catalysed by aspartate-semialdehyde dehydrogenase: asd (QG404_14840).
3) L-Aspartate 4-semialdehyde => L-Homoserine. L-Homoserine + NAD+ <=> L-Aspartate 4-semialdehyde + NADH + H+ (R01773, EC 1.1.1.3). Catalysed by bifunctional aspartokinase / homoserine dehydrogenase 1: thrA; bifunctional aspartokinase / homoserine dehydrogenase 2: QG404_14470. Alternatively: L-Homoserine + NADP+ <=> L-Aspartate 4-semialdehyde + NADPH + H+ (R01775, EC 1.1.1.3). Catalysed by bifunctional aspartokinase / homoserine dehydrogenase 1: thrA; bifunctional aspartokinase / homoserine dehydrogenase 2: QG404_14470.
4) L-Homoserine => O-Phospho-L-homoserine. ATP + L-Homoserine <=> ADP + O-Phospho-L-homoserine (R01771, EC 2.7.1.39). Catalysed by homoserine kinase: thrB (QG404_04040).
5) O-Phospho-L-homoserine => L-Threonine. O-Phospho-L-homoserine + H2O <=> L-Threonine + Orthophosphate (R01466, EC 4.2.3.1). Catalysed by threonine synthase: thrC (QG404_04045).

[Reaction sequence 6]
1) D-Fructose 6-phosphate + D-Glyceraldehyde 3-phosphate <=> D-Erythrose 4-phosphate + D-Xylulose 5-phosphate (R01067, EC 2.2.1.1). Catalysed by transketolase: tkt (QG404_11710).
2) D-Erythrose 4-phosphate + D-Fructose 6-phosphate <=> Sedoheptulose 7-phosphate + D-Glyceraldehyde 3-phosphate. Sedoheptulose 7-phosphate + D-Glyceraldehyde 3-phosphate <=> D-Erythrose 4-phosphate + D-Fructose 6-phosphate (R08575, EC 2.2.1.2). Catalysed by transaldolase: tal (QG404_04055).
3) Sedoheptulose 7-phosphate + D-Glyceraldehyde 3-phosphate <=> D-Ribose 5-phosphate + D-Xylulose 5-phosphate (R01641, EC 2.2.1.1). Catalysed by transketolase: tkt.
4) D-Xylulose 5-phosphate <=> D-Ribulose 5-phosphate. D-Ribulose 5-phosphate <=> D-Xylulose 5-phosphate (R01529, EC 5.1.3.1). Catalysed by ribulose-phosphate 3-epimerase: rpe (QG404_01300).
5) D-Ribulose 5-phosphate <=> D-Ribose 5-phosphate. D-Ribose 5-phosphate <=> D-Ribulose 5-phosphate (R01056, EC 5.3.1.6). Catalysed by ribose 5-phosphate isomerase A: rpiA (QG404_05080).

[Reaction sequence 7]
1) 3-Phospho-D-glycerate <=> 3-Phosphonooxypyruvate. 3-Phospho-D-glycerate + NAD+ <=> 3-Phosphonooxypyruvate + NADH + H+ (R01513, EC 1.1.1.95). Catalysed by D-3-phosphoglycerate dehydrogenase / 2-oxoglutarate reductase: serA (QG404_05085).
2) 3-Phosphonooxypyruvate <=> O-Phospho-L-serine. O-Phospho-L-serine + 2-Oxoglutarate <=> 3-Phosphonooxypyruvate + L-Glutamate (R04173, EC 2.6.1.52). Catalysed by phosphoserine aminotransferase: serC (QG404_10265).
3) O-Phospho-L-serine => L-Serine. O-Phospho-L-serine + H2O <=> L-Serine + Orthophosphate (R00582, EC 3.1.3.3). Catalysed by phosphoserine phosphatase: serB (QG404_03980).

[Reaction sequence 8]
1) Chorismate <=> Prephenate (R01715, EC 5.4.99.5). Catalysed by chorismate mutase: QG404_09295; chorismate mutase / prephenate dehydratase: pheA (QG404_11040); chorismate mutase / prephenate dehydrogenase: tyrA (QG404_11045).
2) Prephenate => Phenylpyruvate. Prephenate <=> Phenylpyruvate + H2O + CO2 (R01373, EC 4.2.1.51, 4.2.1.91). Catalysed by cyclohexadienyl dehydratase: QG404_09745; chorismate mutase / prephenate dehydratase: pheA.
3) Phenylpyruvate => L-Phenylalanine. L-Phenylalanine + 2-Oxoglutarate <=> Phenylpyruvate + L-Glutamate (R00694, EC 2.6.1.1, 2.6.1.57). Catalysed by aspartate aminotransferase: QG404_10170; aromatic-amino-acid transaminase: QG404_12360.

[Reaction sequence 9]
1) Chorismate => Prephenate. Reaction R01715 (QG404_09295, pheA, tyrA), as in step 1 of reaction sequence 8.
2) Prephenate => 3-(4-Hydroxyphenyl)pyruvate. Prephenate + NAD+ <=> 3-(4-Hydroxyphenyl)pyruvate + CO2 + NADH + H+ (R01728, EC 1.3.1.12). Catalysed by chorismate mutase / prephenate dehydrogenase: tyrA.
3) 3-(4-Hydroxyphenyl)pyruvate => L-Tyrosine. L-Tyrosine + 2-Oxoglutarate <=> 3-(4-Hydroxyphenyl)pyruvate + L-Glutamate (R00734, EC 2.6.1.1, 2.6.1.57). Catalysed by aspartate aminotransferase: QG404_10170; aromatic-amino-acid transaminase: QG404_12360.

[Reaction sequence 10]
1) Oxaloacetate + Acetyl-CoA => Citrate. Citrate + CoA <=> Acetyl-CoA + H2O + Oxaloacetate (R00351, EC 2.3.3.1). Catalysed by citrate synthase: QG404_10655.
2) Citrate => Isocitrate. Citrate <=> cis-Aconitate + H2O (R01325, EC 4.2.1.3). Catalysed by aconitate hydratase 2 / 2-methylisocitrate dehydratase: acnB (QG404_05045). Then: Isocitrate <=> cis-Aconitate + H2O (R01900, EC 4.2.1.3). Catalysed by aconitate hydratase 2 / 2-methylisocitrate dehydratase: acnB. Alternatively: Citrate <=> Isocitrate (R01324, EC 4.2.1.3). Catalysed by aconitate hydratase 2 / 2-methylisocitrate dehydratase: acnB.
3) Isocitrate => 2-Oxoglutarate. Isocitrate + NADP+ <=> Oxalosuccinate + NADPH + H+ (R01899, EC 1.1.1.42). Catalysed by isocitrate dehydrogenase: icd (QG404_07155). Then: Oxalosuccinate <=> 2-Oxoglutarate + CO2 (R00268, EC 1.1.1.42). Catalysed by isocitrate dehydrogenase: icd. Alternatively: Isocitrate + NADP+ <=> 2-Oxoglutarate + CO2 + NADPH + H+ (R00267, EC 1.1.1.42). Catalysed by isocitrate dehydrogenase: icd.

[Reaction sequence 11]
1) L-Serine => O-Acetyl-L-serine. L-Serine + Acetyl-CoA <=> O-Acetyl-L-serine + CoA (R00586, EC 2.3.1.30). Catalysed by serine O-acetyltransferase: cysE (QG404_01600).
2) O-Acetyl-L-serine + Hydrogen sulfide => L-Cysteine. O-Acetyl-L-serine + Hydrogen sulfide <=> L-Cysteine + Acetate (R00897, EC 2.5.1.47). Catalysed by cysteine synthase: cysK (QG404_05950).

[Reaction sequence 12 (genes listed for only part of it)]
1) L-Aspartate => 4-Phospho-L-aspartate. Reaction R00480 (lysC, thrA, QG404_14470), as in step 1 of reaction sequence 5.
2) 4-Phospho-L-aspartate => L-Aspartate 4-semialdehyde. Reaction R02291 (asd), as in step 2 of reaction sequence 5.
3) L-Aspartate 4-semialdehyde => (2S,4S)-4-Hydroxy-2,3,4,5-tetrahydrodipicolinate. L-Aspartate 4-semialdehyde + Pyruvate <=> (2S,4S)-4-Hydroxy-2,3,4,5-tetrahydrodipicolinate + H2O (R10147, EC 4.3.3.7). Catalysed by 4-hydroxy-tetrahydrodipicolinate synthase: dapA (QG404_07730).
4) (2S,4S)-4-Hydroxy-2,3,4,5-tetrahydrodipicolinate => 2,3,4,5-Tetrahydrodipicolinate. 2,3,4,5-Tetrahydrodipicolinate + NAD+ + H2O <=> (2S,4S)-4-Hydroxy-2,3,4,5-tetrahydrodipicolinate + NADH + H+ (R04198, EC 1.17.1.8). Catalysed by 4-hydroxy-tetrahydrodipicolinate reductase: dapB (QG404_04200). Alternatively: 2,3,4,5-Tetrahydrodipicolinate + NADP+ + H2O <=> (2S,4S)-4-Hydroxy-2,3,4,5-tetrahydrodipicolinate + NADPH + H+ (R04199, EC 1.17.1.8). Catalysed by 4-hydroxy-tetrahydrodipicolinate reductase: dapB.
5) 2,3,4,5-Tetrahydrodipicolinate => N-Succinyl-2-L-amino-6-oxoheptanedioate. Succinyl-CoA + 2,3,4,5-Tetrahydrodipicolinate + H2O <=> CoA + N-Succinyl-2-L-amino-6-oxoheptanedioate (R04365, EC 2.3.1.117). Catalysed by 2,3,4,5-tetrahydropyridine-2,6-dicarboxylate N-succinyltransferase: dapD (QG404_03730).
6) N-Succinyl-2-L-amino-6-oxoheptanedioate => N-Succinyl-LL-2,6-diaminoheptanedioate. Reaction R04475.
7) N-Succinyl-LL-2,6-diaminoheptanedioate => LL-2,6-Diaminoheptanedioate. N-Succinyl-LL-2,6-diaminoheptanedioate + H2O <=> Succinate + LL-2,6-Diaminoheptanedioate (R02734, EC 3.5.1.18). Catalysed by succinyl-diaminopimelate desuccinylase: dapE (QG404_07770).
8) LL-2,6-Diaminoheptanedioate <=> meso-2,6-Diaminoheptanedioate (R02735, EC 5.1.1.7). Catalysed by diaminopimelate epimerase: dapF (QG404_02170).
9) meso-2,6-Diaminoheptanedioate => L-Lysine. meso-2,6-Diaminoheptanedioate <=> L-Lysine + CO2 (R00451, EC 4.1.1.20). Catalysed by diaminopimelate decarboxylase: lysA (QG404_11255).

[Reaction sequence 13 (genes listed for only part of it)]
1) L-Methionine => S-Adenosyl-L-methionine. Orthophosphate + Diphosphate + S-Adenosyl-L-methionine <=> ATP + L-Methionine + H2O (R00177, EC 2.5.1.6). Catalysed by S-adenosylmethionine synthetase: metK (QG404_04830).
2) S-Adenosyl-L-methionine => S-Adenosyl-L-homocysteine. Reaction R10404.
3) S-Adenosyl-L-homocysteine => S-Ribosyl-L-homocysteine. S-Adenosyl-L-homocysteine + H2O <=> S-Ribosyl-L-homocysteine + Adenine (R00194, EC 3.2.2.9). Catalysed by adenosylhomocysteine nucleosidase: mtnN (QG404_11785).
4) S-Ribosyl-L-homocysteine => L-Homocysteine. S-Ribosyl-L-homocysteine <=> (S)-4,5-Dihydroxypentane-2,3-dione + L-Homocysteine (R01291, EC 4.4.1.21). Catalysed by S-ribosylhomocysteine lyase: luxS (QG404_11090).
5) L-Homocysteine => L-Cystathionine. Reaction R10305.
6) L-Cystathionine => L-Cysteine. L-Cystathionine + H2O <=> L-Cysteine + Ammonia + 2-Oxobutanoate (R01001, EC 4.4.1.1). Catalysed by cystathionine gamma-lyase: QG404_11585.

[Reaction sequence 14 (genes listed for only part of it)]
1) Pyruvate => (R)-2-Methylmalate. Reaction R07399.
2) (R)-2-Methylmalate => 2-Methylmaleate. (R)-2-Methylmalate <=> 2-Methylmaleate + H2O (R03896, EC 4.2.1.35). Catalysed by 3-isopropylmalate/(R)-2-methylmalate dehydratase large subunit: leuC (QG404_04860); 3-isopropylmalate/(R)-2-methylmalate dehydratase small subunit: leuD (QG404_04855).
3) 2-Methylmaleate => D-erythro-3-Methylmalate. 2-Methylmaleate + H2O <=> D-erythro-3-Methylmalate (R03898, EC 4.2.1.35). Catalysed by 3-isopropylmalate/(R)-2-methylmalate dehydratase large subunit: leuC; 3-isopropylmalate/(R)-2-methylmalate dehydratase small subunit: leuD.
4) D-erythro-3-Methylmalate => 2-Oxobutanoate. 2-Oxobutanoate + CO2 + NADH + H+ <=> D-erythro-3-Methylmalate + NAD+ (R00994, EC 1.1.1.85). Catalysed by 3-isopropylmalate dehydrogenase: leuB (QG404_04865).

[Reaction sequence 15 (genes listed for only part of it)]
1) D-Ribulose 5-phosphate + Formaldehyde <=> D-arabino-Hex-3-ulose 6-phosphate. Reaction R05338.
2) D-arabino-Hex-3-ulose 6-phosphate <=> D-Fructose 6-phosphate. Reaction R05339.
3) D-Fructose 6-phosphate <=> D-Fructose 1,6-bisphosphate. ATP + D-Fructose 6-phosphate <=> ADP + D-Fructose 1,6-bisphosphate (R00756, EC 2.7.1.11). Catalysed by 6-phosphofructokinase 1: pfkA (QG404_01750).
4) D-Fructose 1,6-bisphosphate <=> D-Glyceraldehyde 3-phosphate. D-Fructose 1,6-bisphosphate <=> Glycerone phosphate + D-Glyceraldehyde 3-phosphate (R01068, EC 4.1.2.13). Catalysed by fructose-bisphosphate aldolase, class II: fbaA (QG404_11695); fructose-bisphosphate aldolase, class I: fbaB (QG404_07605).

[Reaction sequence 16 (genes listed for only part of it)]
1) L-Glutamate => L-Glutamyl 5-phosphate. ATP + L-Glutamate <=> ADP + L-Glutamyl 5-phosphate (R00239, EC 2.7.2.11). Catalysed by glutamate 5-kinase: proB (QG404_11155).
2) L-Glutamyl 5-phosphate => L-Glutamate 5-semialdehyde. L-Glutamate 5-semialdehyde + Orthophosphate + NADP+ <=> L-Glutamyl 5-phosphate + NADPH + H+ (R03313, EC 1.2.1.41). Catalysed by glutamate-5-semialdehyde dehydrogenase: proA (QG404_11150).
3) L-Glutamate 5-semialdehyde => (S)-1-Pyrroline-5-carboxylate. L-Glutamate 5-semialdehyde <=> (S)-1-Pyrroline-5-carboxylate + H2O (R03314). Non-enzymatic.
4) (S)-1-Pyrroline-5-carboxylate => L-Proline. Reaction R01251.

[Further reactions]
  L-Glutamate => N-Acetyl-L-glutamate. Acetyl-CoA + L-Glutamate <=> CoA + N-Acetyl-L-glutamate (R00259, EC 2.3.1.1). Catalysed by amino-acid N-acetyltransferase: argA (QG404_03650).
  N-Acetyl-L-citrulline => L-Citrulline. N-Acetyl-L-citrulline + H2O <=> Acetate + L-Citrulline (R09107, EC 3.5.1.16). Catalysed by acetylornithine deacetylase: argE (QG404_01895).
  L-Threonine => 2-Oxobutanoate. L-Threonine <=> 2-Oxobutanoate + Ammonia (R00996, EC 4.3.1.19). Catalysed by threonine dehydratase: ilvA (QG404_01995).
  N-Acetylornithine => L-Ornithine. N-Acetylornithine + H2O <=> Acetate + L-Ornithine (R00669, EC 3.5.1.16). Catalysed by acetylornithine deacetylase: argE.
  Prephenate => L-Arogenate. Oxaloacetate + L-Arogenate <=> L-Aspartate + Prephenate (R01731, EC 2.6.1.57). Catalysed by aromatic-amino-acid transaminase: QG404_12360.
  L-Arogenate => L-Phenylalanine. L-Arogenate <=> L-Phenylalanine + H2O + CO2 (R00691, EC 4.2.1.51, 4.2.1.91). Catalysed by cyclohexadienyl dehydratase: QG404_09745; chorismate mutase / prephenate dehydratase: pheA.
  D-Ribose 5-phosphate => 5-Phospho-alpha-D-ribose 1-diphosphate. ATP + D-Ribose 5-phosphate <=> AMP + 5-Phospho-alpha-D-ribose 1-diphosphate (R01049, EC 2.7.6.1). Catalysed by ribose-phosphate pyrophosphokinase: prs (QG404_08960).
  3-Methyl-2-oxobutanoic acid => alpha-Isopropylmalate. alpha-Isopropylmalate + CoA <=> Acetyl-CoA + 3-Methyl-2-oxobutanoic acid + H2O (R01213, EC 2.3.3.13). Catalysed by 2-isopropylmalate synthase: leuA (QG404_04870).
  alpha-Isopropylmalate => (2R,3S)-3-Isopropylmalate. (2R,3S)-3-Isopropylmalate <=> alpha-Isopropylmalate (R10170, EC 4.2.1.33). Catalysed by 3-isopropylmalate/(R)-2-methylmalate dehydratase large subunit: leuC; 3-isopropylmalate/(R)-2-methylmalate dehydratase small subunit: leuD.
  (2R,3S)-3-Isopropylmalate => 4-Methyl-2-oxopentanoate. (2R,3S)-3-Isopropylmalate + NAD+ <=> 4-Methyl-2-oxopentanoate + CO2 + NADH + H+ (R10052, EC 1.1.1.85). Catalysed by 3-isopropylmalate dehydrogenase: leuB.
  L-Aspartate <=> Oxaloacetate. L-Aspartate + 2-Oxoglutarate <=> Oxaloacetate + L-Glutamate (R00355, EC 2.6.1.1). Catalysed by aspartate aminotransferase: QG404_10170.
  L-Aspartate => L-Asparagine. ATP + L-Aspartate + Ammonia <=> AMP + Diphosphate + L-Asparagine (R00483, EC 6.3.1.1). Catalysed by aspartate--ammonia ligase: asnA (QG404_14925).
  L-Glutamate => L-Glutamine. ATP + L-Glutamate + Ammonia <=> ADP + Orthophosphate + L-Glutamine (R00253, EC 6.3.1.2). Catalysed by glutamine synthetase: glnA (QG404_01890).
  Glycine <=> L-Serine. 5,10-Methylenetetrahydrofolate + Glycine + H2O <=> Tetrahydrofolate + L-Serine (R00945, EC 2.1.2.1). Catalysed by glycine hydroxymethyltransferase: glyA (QG404_05795).
  L-Serine => Pyruvate. L-Serine <=> Pyruvate + Ammonia (R00220, EC 4.3.1.17, 4.3.1.19). Catalysed by L-serine dehydratase: QG404_09110, QG404_10465; threonine dehydratase: ilvA.
  2-Oxoglutarate <=> L-Glutamate. L-Alanine + 2-Oxoglutarate <=> Pyruvate + L-Glutamate (R00258, EC 2.6.1.2). Catalysed by alanine-synthesizing transaminase: QG404_06635.
  O-Phospho-L-serine => L-Cysteine. O-Phospho-L-serine + Hydrogen sulfide <=> L-Cysteine + Orthophosphate (R07274, EC 2.5.1.47). Catalysed by cysteine synthase: cysK.
  O-Acetyl-L-serine => S-Sulfo-L-cysteine. O-Acetyl-L-serine + Thiosulfate <=> S-Sulfo-L-cysteine + Acetate (R03132, EC 2.5.1.144). Catalysed by S-sulfo-L-cysteine synthase (O-acetyl-L-serine-dependent): cysM (QG404_05930).
  L-Leucine <=> 4-Methyl-2-oxopentanoate. L-Leucine + 2-Oxoglutarate <=> 4-Methyl-2-oxopentanoate + L-Glutamate (R01090, EC 2.6.1.42). Catalysed by branched-chain amino acid aminotransferase: QG404_01985.

This pathway is Biosynthesis of amino acids - Arsenophonus apicola aApi_AU.
KEGG pathway aapc01230
Class: Pathway map

[Modules complete in this genome]
  Valine/isoleucine biosynthesis, pyruvate => valine / 2-oxobutanoate => isoleucine (M00019)
  Serine biosynthesis, glycerate-3P => serine (M00020)
  Cysteine biosynthesis, serine => cysteine (M00021)
  Shikimate pathway, phosphoenolpyruvate + erythrose-4P => chorismate (M00022)
  Tryptophan biosynthesis, chorismate => tryptophan (M00023)
  Phenylalanine biosynthesis, chorismate => phenylpyruvate => phenylalanine (M00024)
  Tyrosine biosynthesis, chorismate => HPP => tyrosine (M00025)
  Citrate cycle, first carbon oxidation, oxaloacetate => 2-oxoglutarate (M00010)
  Glycolysis, core module involving three-carbon compounds (M00002)
  PRPP biosynthesis, ribose-5P => PRPP (M00005)
  Pentose phosphate pathway, non-oxidative phase, fructose-6P => ribose-5P (M00007)
  Threonine biosynthesis, aspartate => homoserine => threonine (M00018)
  Isoleucine biosynthesis, threonine => 2-oxobutanoate => isoleucine (M00570)
  Leucine biosynthesis, 2-oxoisovalerate => 2-oxoisocaproate (M00432)
